LactisFULLWOGlycolysis (SystemsBioinformatics/ecmtool): type IV lipoteichoic acid biosynthesis (S. pneumoniae)
Organism: an organism or community that the file does not name
1 reaction.
The model file names no subsystems; reactions are grouped by the subsystem or pathway that their identifiers have in BiGG, VMH, KEGG or MetaCyc, so a group may be only a fragment of its pathway.

Boundary reactions, extracellular space, closed by default: Choline.